blankName (QuantitativeBiology/ai-hackathon-humangem): Transport reactions (part 8 of 19)
Organism: Homo sapiens
4157 reactions and 563 genes.

- serine [cytosol] + tryptophan [extracellular] ⇌ serine [extracellular] + tryptophan [cytosol]. MAR05501, encoded by SLC7A5. PMID 14770309, 14770310.
- serine [cytosol] + tyrosine [extracellular] ⇌ serine [extracellular] + tyrosine [cytosol]. MAR05503, encoded by SLC7A5. PMID 14770309, 14770310.
- serine [cytosol] + valine [extracellular] ⇌ serine [extracellular] + valine [cytosol]. MAR05508, encoded by SLC7A5. PMID 14770309, 14770310.
- Na+ [extracellular] + serine [extracellular] + tryptophan [cytosol] → Na+ [cytosol] + serine [cytosol] + tryptophan [extracellular]. MAR05636, encoded by SLC7A6 or SLC7A5. PMID 14770309, 14770310.
- Na+ [extracellular] + serine [cytosol] + tryptophan [extracellular] → Na+ [cytosol] + serine [extracellular] + tryptophan [cytosol]. MAR05665, encoded by SLC7A6 or SLC7A5. PMID 14770309, 14770310.
- Na+ [extracellular] + serine [extracellular] + tyrosine [cytosol] → Na+ [cytosol] + serine [cytosol] + tyrosine [extracellular]. MAR05638, encoded by SLC7A6 or SLC7A5. PMID 14770309, 14770310.
- Na+ [extracellular] + serine [cytosol] + tyrosine [extracellular] → Na+ [cytosol] + serine [extracellular] + tyrosine [cytosol]. MAR05695, encoded by SLC7A6. PMID 14770309, 14770310.
- Na+ [extracellular] + serine [extracellular] + valine [cytosol] → Na+ [cytosol] + serine [cytosol] + valine [extracellular]. MAR05643, encoded by SLC7A6 or SLC7A5. PMID 14770309, 14770310.
- Na+ [extracellular] + serine [cytosol] + valine [extracellular] → Na+ [cytosol] + serine [extracellular] + valine [cytosol]. MAR05770, encoded by SLC7A6. PMID 14770309, 14770310.
- Na+ [extracellular] + serine [extracellular] + threonine [cytosol] → Na+ [cytosol] + serine [cytosol] + threonine [extracellular]. MAR05644, encoded by SLC7A6 or SLC1A5 or SLC1A4. PMID 14770309, 14770310.
- Na+ [extracellular] + serine [cytosol] + threonine [extracellular] → Na+ [cytosol] + serine [extracellular] + threonine [cytosol]. MAR05785, encoded by SLC7A6 or SLC1A5 or SLC1A4. PMID 14770309, 14770310.
- H+ [extracellular] + serine [extracellular] → H+ [cytosol] + serine [cytosol]. MAR06374, encoded by SLC36A1 or SLC36A4 or SLC36A3 or SLC36A2. PMID 12748860.
- cystine [extracellular] + serine [cytosol] → cystine [cytosol] + serine [extracellular]. MAR08687, encoded by SLC7A9 and SLC7A6 and SLC3A1.
- Na+ [extracellular] + serine [extracellular] → Na+ [cytosol] + serine [cytosol]. MAR06375, encoded by SLC6A15 or SLC38A1 or SLC38A2 or SLC38A4 or SLC6A19. PMID 12845534, 10823827, 11452978, 15632147.
- serine [cytosol] → serine [mitochondria]. MAR05114, encoded by SFXN1 or SFXN3. PMID 30442778.
- serine [cytosol] ⇌ serine [peroxisome]. MAR04468, no gene assigned.
- H+ [cytosol] + Na+ [extracellular] + serine [extracellular] → H+ [extracellular] + Na+ [cytosol] + serine [cytosol]. MAR06381, encoded by SLC38A5 or SLC38A1 or SLC38A2 or SLC38A4. PMID 12845534.
- H+ [cytosol] + 2 Na+ [extracellular] + serine [extracellular] → H+ [extracellular] + 2 Na+ [cytosol] + serine [cytosol]. MAR08735, encoded by SLC38A5.
- chloride [extracellular] + 2 Na+ [extracellular] + serine [extracellular] → chloride [cytosol] + 2 Na+ [cytosol] + serine [cytosol]. MAR09600, encoded by SLC6A9 or SLC6A14.
- chloride [extracellular] + Na+ [extracellular] + serine [extracellular] → chloride [cytosol] + Na+ [cytosol] + serine [cytosol]. Serine Transport by B0At3, encoded by CLTRN and SLC6A18.
- threonine [cytosol] + tryptophan [extracellular] ⇌ threonine [extracellular] + tryptophan [cytosol]. MAR05530, encoded by SLC7A5 or ABCA1. PMID 14770309, 14770310.
- Na+ [extracellular] + threonine [extracellular] → Na+ [cytosol] + threonine [cytosol]. MAR05326, encoded by SLC6A15 or SLC38A1 or SLC38A2 or SLC38A4. PMID 12845534, 10823827, 11452978, 15632147.
- threonine [cytosol] + tyrosine [extracellular] ⇌ threonine [extracellular] + tyrosine [cytosol]. MAR05547, encoded by SLC7A5 or SLC4A5. PMID 14770309, 14770310.
- threonine [cytosol] + valine [extracellular] ⇌ threonine [extracellular] + valine [cytosol]. MAR05572, encoded by SLC7A5. PMID 14770309, 14770310.
- Na+ [extracellular] + threonine [extracellular] + tryptophan [cytosol] → Na+ [cytosol] + threonine [cytosol] + tryptophan [extracellular]. MAR05787, encoded by SLC7A6. PMID 14770309, 14770310.
- Na+ [extracellular] + threonine [cytosol] + tryptophan [extracellular] → Na+ [cytosol] + threonine [extracellular] + tryptophan [cytosol]. MAR05674, encoded by SLC7A6 or SLC7A5. PMID 14770309, 14770310.
- Na+ [extracellular] + threonine [extracellular] + tyrosine [cytosol] → Na+ [cytosol] + threonine [cytosol] + tyrosine [extracellular]. MAR05789, encoded by SLC7A6. PMID 14770309, 14770310.
- Na+ [extracellular] + threonine [cytosol] + tyrosine [extracellular] → Na+ [cytosol] + threonine [extracellular] + tyrosine [cytosol]. MAR05704, encoded by SLC7A6. PMID 14770309, 14770310.
- Na+ [extracellular] + proline [cytosol] + threonine [extracellular] → Na+ [cytosol] + proline [extracellular] + threonine [cytosol]. MAR05792, encoded by SLC7A6. PMID 14770309, 14770310.
- Na+ [extracellular] + proline [extracellular] + tryptophan [cytosol] → Na+ [cytosol] + proline [cytosol] + tryptophan [extracellular]. MAR05742, encoded by SLC7A6. PMID 14770309, 14770310.
- Na+ [extracellular] + proline [cytosol] + tryptophan [extracellular] → Na+ [cytosol] + proline [extracellular] + tryptophan [cytosol]. MAR05671, encoded by SLC7A6 or SLC7A5. PMID 14770309, 14770310.
- Na+ [extracellular] + proline [extracellular] + tyrosine [cytosol] → Na+ [cytosol] + proline [cytosol] + tyrosine [extracellular]. MAR05744, encoded by SLC7A6. PMID 14770309, 14770310.
- Na+ [extracellular] + proline [cytosol] + tyrosine [extracellular] → Na+ [cytosol] + proline [extracellular] + tyrosine [cytosol]. MAR05701, encoded by SLC7A6. PMID 14770309, 14770310.
- Na+ [extracellular] + proline [extracellular] + valine [cytosol] → Na+ [cytosol] + proline [cytosol] + valine [extracellular]. MAR05748, encoded by SLC7A6. PMID 14770309, 14770310.
- Na+ [extracellular] + proline [cytosol] + valine [extracellular] → Na+ [cytosol] + proline [extracellular] + valine [cytosol]. MAR05777, encoded by SLC7A6. PMID 14770309, 14770310.
- Na+ [extracellular] + proline [extracellular] + threonine [cytosol] → Na+ [cytosol] + proline [cytosol] + threonine [extracellular]. MAR05749, encoded by SLC7A6. PMID 14770309, 14770310.
- glutamate [mitochondria] + proline [cytosol] → glutamate [cytosol] + proline [mitochondria]. MAR04963, no gene assigned. PMID 11004451, 8898903.
- cystine [extracellular] + glutamate [cytosol] → cystine [cytosol] + glutamate [extracellular]. MAR04931, encoded by SLC7A11 and SLC3A2. PMID 14770309, 14770310.
- glutamate [extracellular] + H+ [extracellular] + K+ [cytosol] + 3 Na+ [extracellular] → glutamate [cytosol] + H+ [cytosol] + K+ [extracellular] + 3 Na+ [cytosol]. MAR04932, encoded by SLC1A3 or SLC1A6 or SLC1A1 or SLC1A2 or SLC1A7. PMID 14530974.
- ATP [cytosol] + glutamate [cytosol] + H2O [cytosol] → ADP [cytosol] + glutamate [extracellular] + H+ [cytosol] + Pi [cytosol]. MAR05332, encoded by SLC17A6 or SLC17A7 or SLC17A8.
- glutamate [extracellular] + Na+ [extracellular] → glutamate [cytosol] + Na+ [cytosol]. MAR05330, encoded by SLC1A3 or SLC1A6 or SLC1A1 or SLC1A2 or SLC1A7 or SLC6A19 or SLC25A20. PMID 10823827.
- aspartate [mitochondria] + glutamate [cytosol] + H+ [inner mitochondria] → aspartate [cytosol] + glutamate [mitochondria] + H+ [mitochondria]. MAR03825, encoded by SLC25A13 or SLC25A12. PMID 14598172, 18406340.
- aspartate [cytosol] → aspartate [extracellular]. MAR09737, no gene assigned.
- aspartate [extracellular] + Na+ [extracellular] → aspartate [cytosol] + Na+ [cytosol]. MAR05328, encoded by SLC1A3 or SLC1A6 or SLC1A1 or SLC1A2 or SLC25A20. PMID 10823827.
- 3-sulfinoalanine [cytosol] + aspartate [mitochondria] ⇌ 3-sulfinoalanine [mitochondria] + aspartate [cytosol]. MAR03863, encoded by SLC25A13 or SLC25A12.
- 3-sulfinoalanine [mitochondria] + glutamate [cytosol] + H+ [inner mitochondria] → 3-sulfinoalanine [cytosol] + glutamate [mitochondria] + H+ [mitochondria]. MAR03864, encoded by SLC25A13 or SLC25A12.
- aspartate [extracellular] + H+ [extracellular] + K+ [cytosol] + 3 Na+ [extracellular] → aspartate [cytosol] + H+ [cytosol] + K+ [extracellular] + 3 Na+ [cytosol]. MAR05447, encoded by SLC1A3 or SLC1A6 or SLC1A1 or SLC1A2 or SLC1A7. PMID 14530974.
- aspartate [extracellular] + Na+ [extracellular] + proline [cytosol] → aspartate [cytosol] + Na+ [cytosol] + proline [extracellular]. Aspartate Intake by System Asct-1 Transporter, encoded by SLC1A4. PMID 14502423, 11824937. ISBN:9780121533502 chapter 10, pages 389-391
- H+ [extracellular] + proline [extracellular] → H+ [cytosol] + proline [cytosol]. MAR06373, encoded by SLC36A1 or SLC36A4 or SLC36A3 or SLC36A2. PMID 12748860.
- proline [cytosol] + H+ [inner mitochondria] → H+ [mitochondria] + proline [mitochondria]. MAR05125, no gene assigned. PMID 11004451.
- proline [mitochondria] + H+ [inner mitochondria] → H+ [mitochondria] + proline [cytosol]. MAR05126, no gene assigned.
- H+ [lysosome] + proline [lysosome] ⇌ H+ [cytosol] + proline [cytosol]. Transport of L-Proline   via Proton Symport, Reversible, Lysosomal (EC 1.14.11.2), encoded by SLC36A1. PMID 11390972, 11959859.
- proline [cytosol] → proline [mitochondria]. Transport of L-Proline, Mitochondrial (EC 1.5.99.8), no gene assigned.
- glutamate [extracellular] + Na+ [extracellular] + proline [cytosol] → glutamate [cytosol] + Na+ [cytosol] + proline [extracellular]. Glutamate Intake by System Asct-1 Transporter, encoded by SLC1A4. PMID 14502423, 11824937. ISBN:9780121533502 chapter 10, pages 389-391
- glutamate [cytosol] + H+ [cytosol] → glutamate [mitochondria] + H+ [mitochondria]. MAR05122, encoded by SLC25A22 or SLC25A18. PMID 14598172, 8132483.
- glutamate [cytosol] ⇌ glutamate [endoplasmic reticulum]. MAR08888, no gene assigned.
- glutamate [cytosol] + orotate [extracellular] ⇌ glutamate [extracellular] + orotate [cytosol]. Orotate-Glutamate Antiport (EC 3.1.1.31), encoded by SLC22A7.
- chloride [extracellular] + glutamate [extracellular] + Na+ [extracellular] → chloride [cytosol] + glutamate [cytosol] + Na+ [cytosol]. Glutamate Transport by B0At3, encoded by CLTRN and SLC6A18.
- orotate [cytosol] ⇌ orotate [extracellular]. MAR04875, no gene assigned. PMID 7419607.
- H+ [extracellular] + orotate [extracellular] → H+ [cytosol] + orotate [cytosol]. Orotate Transporter, no gene assigned. PMID 21749716.
- 2 Na+ [extracellular] + proline [extracellular] → 2 Na+ [cytosol] + proline [cytosol]. MAR08938, encoded by SLC6A7.
- chloride [extracellular] + Na+ [extracellular] + proline [extracellular] → chloride [cytosol] + Na+ [cytosol] + proline [cytosol]. MAR09617, encoded by SLC6A7.
- chloride [extracellular] + 2 Na+ [extracellular] + proline [extracellular] → chloride [cytosol] + 2 Na+ [cytosol] + proline [cytosol]. Transport of L-Proline by the Apical Imino Amino Acid Transporters, encoded by CLTRN and SLC6A20. PMID 19657969, 15632147, 18195088, 18400692.
- Na+ [extracellular] + threonine [extracellular] + valine [cytosol] → Na+ [cytosol] + threonine [cytosol] + valine [extracellular]. MAR05794, encoded by SLC7A6. PMID 14770309, 14770310.
- Na+ [extracellular] + threonine [cytosol] + valine [extracellular] → Na+ [cytosol] + threonine [extracellular] + valine [cytosol]. MAR05779, encoded by SLC7A6. PMID 14770309, 14770310.
- chloride [extracellular] + 2 Na+ [extracellular] + threonine [extracellular] → chloride [cytosol] + 2 Na+ [cytosol] + threonine [cytosol]. Transport of L-Threonine by Atb0 Transporter, encoded by SLC6A14. PMID 18195088.
- ornithine [extracellular] + threonine [cytosol] → ornithine [cytosol] + threonine [extracellular]. MAR05952, encoded by SLC7A9 and SLC7A6 and SLC3A1. PMID 14770309, 14770310.
- threonine [cytosol] → threonine [mitochondria]. MAR05117, no gene assigned. PMID 911815, 12930836, 16288981.
- valine [cytosol] ⇌ valine [extracellular]. MAR05089, encoded by (SLC7A8 and SLC3A2) or SLC7A2 or SLC7A5 or SLC36A1 or SLC7A1 or SLC43A1 or SLC7A7 or SLC7A3 or SLC43A2. PMID 12930836, 16288981, 911815, 10049700, 10574970, 11389679, 11557028, 11564694, 12824232, 14574404.
- Na+ [extracellular] + valine [extracellular] → Na+ [cytosol] + valine [cytosol]. MAR05314, encoded by SLC6A15 or SLC6A19. PMID 12930836, 17322374.
- tryptophan [cytosol] + valine [extracellular] ⇌ tryptophan [extracellular] + valine [cytosol]. MAR05529, encoded by SLC7A5 or ABCA1. PMID 14770309, 14770310.
- tryptophan [cytosol] ⇌ tryptophan [extracellular]. MAR05080, encoded by (SLC7A8 and SLC3A2) or SLC7A2 or SLC7A5 or SLC16A10 or SLC36A1 or SLC7A1 or SLC43A1 or SLC7A7 or SLC7A3 or SLC43A2. PMID 12930836, 16288981, 911815, 10049700, 10574970, 11389679, 11557028, 11564694, 12824232, 14574404.
- Na+ [extracellular] + tryptophan [extracellular] → Na+ [cytosol] + tryptophan [cytosol]. MAR05317, encoded by SLC6A19.
- tryptophan [cytosol] + tyrosine [extracellular] ⇌ tryptophan [extracellular] + tyrosine [cytosol]. MAR05524, encoded by SLC7A5. PMID 14770309, 14770310.
- Na+ [extracellular] + tryptophan [extracellular] + tyrosine [cytosol] → Na+ [cytosol] + tryptophan [cytosol] + tyrosine [extracellular]. MAR05668, encoded by SLC7A6 or SLC7A5. PMID 14770309, 14770310.
- Na+ [extracellular] + tryptophan [cytosol] + tyrosine [extracellular] → Na+ [cytosol] + tryptophan [extracellular] + tyrosine [cytosol]. MAR05697, encoded by SLC7A6. PMID 14770309, 14770310.
- Na+ [extracellular] + tryptophan [extracellular] + valine [cytosol] → Na+ [cytosol] + tryptophan [cytosol] + valine [extracellular]. MAR05673, encoded by SLC7A6 or SLC7A5. PMID 14770309, 14770310.
- Na+ [extracellular] + tryptophan [cytosol] + valine [extracellular] → Na+ [cytosol] + tryptophan [extracellular] + valine [cytosol]. MAR05772, encoded by SLC7A6. PMID 14770309, 14770310.
- chloride [extracellular] + 2 Na+ [extracellular] + tryptophan [extracellular] → chloride [cytosol] + 2 Na+ [cytosol] + tryptophan [cytosol]. Transport of L-Tryptophan by Atb0 Transporter, encoded by SLC6A14. PMID 18195088.
- tryptophan [cytosol] + 3-hydroxy-L-kynurenine [extracellular] ⇌ 3-hydroxy-L-kynurenine [cytosol] + tryptophan [extracellular]. Transport of 3-Hydroxy-L-Kynurenine, encoded by SLC7A5.
- chloride [extracellular] + Na+ [extracellular] + tryptophan [extracellular] → chloride [cytosol] + Na+ [cytosol] + tryptophan [cytosol]. Tyrptophan Transport by B0At3, encoded by CLTRN and SLC6A18.
- tyrosine [cytosol] + valine [extracellular] ⇌ tyrosine [extracellular] + valine [cytosol]. MAR05546, encoded by SLC7A5. PMID 14770309, 14770310.
- tyrosine [cytosol] ⇌ tyrosine [extracellular]. MAR05074, encoded by (SLC7A8 and SLC3A2) or SLC7A2 or SLC7A5 or SLC16A10 or SLC36A1 or SLC7A1 or SLC43A1 or SLC7A7 or SLC7A3 or SLC43A2. PMID 12930836, 16288981, 911815, 10049700, 10574970, 11389679, 11557028, 11564694, 12824232, 14574404.
- Na+ [extracellular] + tyrosine [extracellular] → Na+ [cytosol] + tyrosine [cytosol]. MAR05318, encoded by SLC6A19.
- Na+ [extracellular] + tyrosine [cytosol] + valine [extracellular] → Na+ [cytosol] + tyrosine [extracellular] + valine [cytosol]. MAR05774, encoded by SLC7A6. PMID 14770309, 14770310.
- Na+ [extracellular] + tyrosine [extracellular] + valine [cytosol] → Na+ [cytosol] + tyrosine [cytosol] + valine [extracellular]. MAR05703, encoded by SLC7A6. PMID 14770309, 14770310.
- tyrosine [cytosol] + H+ [inner mitochondria] → H+ [mitochondria] + tyrosine [mitochondria]. MAR05099, no gene assigned. PMID 12930836, 16288981, 911815, 10049700, 10574970, 11389679, 11557028, 11564694, 12824232, 14574404.
- tyrosine [cytosol] → tyrosine [mitochondria]. Vesicular Transport, no gene assigned. PMID 10049700, 10574970, 11389679, 11557028, 11564694, 12824232, 12930836, 14574404, 16288981, 911815.
- chloride [extracellular] + 2 Na+ [extracellular] + valine [extracellular] → chloride [cytosol] + 2 Na+ [cytosol] + valine [cytosol]. MAR09598, encoded by SLC6A9 or SLC6A14.
- ornithine [extracellular] + valine [cytosol] → ornithine [cytosol] + valine [extracellular]. MAR05951, encoded by SLC7A9 and SLC7A6 and SLC3A1. PMID 14770309, 14770310.
- chloride [extracellular] + Na+ [extracellular] + valine [extracellular] → chloride [cytosol] + Na+ [cytosol] + valine [cytosol]. Valine Transport by B0At3, encoded by CLTRN and SLC6A18.
- valine [cytosol] + H+ [inner mitochondria] → H+ [mitochondria] + valine [mitochondria]. MAR05118, no gene assigned.
- valine [cytosol] ⇌ valine [mitochondria]. Valine Reversible Mitochondrial Transport, no gene assigned. PMID 11004451.
- chloride [extracellular] + 2 Na+ [extracellular] + tyrosine [extracellular] → chloride [cytosol] + 2 Na+ [cytosol] + tyrosine [cytosol]. Transport of L-Tyrosine by Atb0 Transporter, encoded by SLC6A14. PMID 18195088.
- chloride [extracellular] + Na+ [extracellular] + tyrosine [extracellular] → chloride [cytosol] + Na+ [cytosol] + tyrosine [cytosol]. Tyrosine Transport by B0At3, encoded by CLTRN and SLC6A18.
- chloride [extracellular] + methionine [extracellular] + 2 Na+ [extracellular] → chloride [cytosol] + methionine [cytosol] + 2 Na+ [cytosol]. MAR09597, encoded by SLC6A9 or SLC6A14.
- chloride [extracellular] + methionine [extracellular] + Na+ [extracellular] → chloride [cytosol] + methionine [cytosol] + Na+ [cytosol]. Methionine Transport by B0At3, encoded by CLTRN and SLC6A18.
- chloride [extracellular] + 2 Na+ [extracellular] + phenylalanine [extracellular] → chloride [cytosol] + 2 Na+ [cytosol] + phenylalanine [cytosol]. Transport of L-Phenylalanine by Atb0 Transporter, encoded by SLC6A14. PMID 18195088.
- phenylalanine [cytosol] + H+ [inner mitochondria] → H+ [mitochondria] + phenylalanine [mitochondria]. MAR05115, no gene assigned.
- phenylalanine [mitochondria] + H+ [inner mitochondria] → H+ [mitochondria] + phenylalanine [cytosol]. MAR05116, no gene assigned.
- phenylalanine [cytosol] + 3-Methylhistidine [extracellular] ⇌ phenylalanine [extracellular] + 3-Methylhistidine [cytosol]. Transport of Methyl-Histidine by System L Transport (Lat2) (EC 3.1.1.4), no gene assigned. PMID 2506342.
- arginine [cytosol] + H+ [extracellular] + phenylalanine [extracellular] → arginine [extracellular] + H+ [cytosol] + phenylalanine [cytosol]. Transport of Phenylalanine by Y+Lat1 Or Y+Lat2 with Symport of H, encoded by (SLC7A6 and SLC3A2) or (SLC7A7 and SLC3A2). PMID 11546643, 18195088.
- chloride [extracellular] + Na+ [extracellular] + phenylalanine [extracellular] → chloride [cytosol] + Na+ [cytosol] + phenylalanine [cytosol]. Phenylalanine Transport by B0At3, encoded by CLTRN and SLC6A18.
- Na+ [cytosol] + 3-Methylhistidine [cytosol] ⇌ Na+ [extracellular] + 3-Methylhistidine [extracellular]. Transport of Methyl-Histidine by System N Transport (EC 3.1.1.4), no gene assigned. PMID 2506342.
- leucine [cytosol] + 3-Methylhistidine [extracellular] ⇌ leucine [extracellular] + 3-Methylhistidine [cytosol]. Transport of Methyl-Histidine by System L Transport (Lat1) (EC 3.1.1.4), no gene assigned. PMID 2506342.
- chloride [extracellular] + leucine [extracellular] + Na+ [extracellular] → chloride [cytosol] + leucine [cytosol] + Na+ [cytosol]. Leucine Transport by B0At3, encoded by CLTRN and SLC6A18.
- H2O + Leucylleucine ⇌ 2 leucine in the cytosol. Hydrolysis of Leucylleucine, encoded by LAP3. PMID 1908238, 1931152.
- leucine [cytosol] + 3-O-methyldopa [extracellular] ⇌ 3-O-methyldopa [cytosol] + leucine [extracellular]. Transport of 3-O-Methyldopa, no gene assigned. PMID 2095572.
- 3-O-methyldopa [cytosol] → 3-O-methyldopa [mitochondria]. Transport of 3-Methoxy-Tyrosine into Mitochondrial, no gene assigned.
- H+ [cytosol] + lysine [mitochondria] → H+ [mitochondria] + lysine [cytosol]. MAR06321, encoded by SLC25A15 or SLC25A2. PMID 14598172, 8132483.
- lysine [extracellular] + Na+ [extracellular] → lysine [cytosol] + Na+ [cytosol]. MAR08917, encoded by SLC22A5.
- chloride [extracellular] + lysine [extracellular] + 2 Na+ [extracellular] → chloride [cytosol] + lysine [cytosol] + 2 Na+ [cytosol]. MAR09596, encoded by SLC6A9 or SLC6A14.
- histidine [cytosol] + H+ [inner mitochondria] → H+ [mitochondria] + histidine [mitochondria]. MAR06325, encoded by SLC25A2.
- histidine [mitochondria] + H+ [inner mitochondria] → H+ [mitochondria] + histidine [cytosol]. MAR06326, encoded by SLC25A2. PMID 14598172, 8132483.
- H+ [cytosol] + histidine [extracellular] + Na+ [extracellular] → H+ [extracellular] + histidine [cytosol] + Na+ [cytosol]. MAR06384, encoded by SLC38A5 or SLC38A2. PMID 12845534.
- chloride [extracellular] + histidine [extracellular] + 2 Na+ [extracellular] → chloride [cytosol] + histidine [cytosol] + 2 Na+ [cytosol]. MAR09593, encoded by SLC6A9 or SLC6A14.
- homoserine [extracellular] + Na+ [extracellular] → homoserine [cytosol] + Na+ [cytosol]. MAR06379, encoded by SLC7A2 or SLC7A1 or SLC7A3. PMID 12845534, 10823827, 11452978, 15632147.
- homoserine [mitochondria] ⇌ homoserine [cytosol]. Transport of L-Homoserine, Mitochondrial, no gene assigned.
- H+ [cytosol] + homoserine [extracellular] + Na+ [extracellular] → H+ [extracellular] + homoserine [cytosol] + Na+ [cytosol]. MAR06383, encoded by SLC7A2 or SLC7A1 or SLC7A3. PMID 12845534.
- sarcosine [cytosol] ⇌ sarcosine [extracellular]. MAR04982, no gene assigned. PMID 11004451, 4684694, 5096515, 7388024.
- sarcosine [cytosol] ⇌ sarcosine [mitochondria]. MAR08731, no gene assigned.
- sarcosine [cytosol] ⇌ sarcosine [peroxisome]. MAR03850, no gene assigned.
- chloride [extracellular] + glycine [extracellular] + Na+ [extracellular] → chloride [cytosol] + glycine [cytosol] + Na+ [cytosol]. MAR09616, encoded by SLC6A5 or SLC6A9.
- chloride [extracellular] + glutamine [extracellular] + 2 Na+ [extracellular] → chloride [cytosol] + glutamine [cytosol] + 2 Na+ [cytosol]. Transport of L-Glutamine by Atb0 Transporter, encoded by SLC6A14. PMID 18195088.
- putrescine [extracellular] ⇌ putrescine [cytosol]. Diffusion of Putriscine into the Endothelial Cells, no gene assigned. PMID 9505881, 11564949.
- putrescine [cytosol] ⇌ putrescine [mitochondria]. MAR04959, no gene assigned. PMID 1526979.
- alanine [extracellular] + Na+ [extracellular] + trans-4-hydroxy-L-proline [cytosol] → alanine [cytosol] + Na+ [cytosol] + trans-4-hydroxy-L-proline [extracellular]. Transport of Hydroxy-Proline, encoded by SLC1A4. PMID 14502423, 17475673.
- chloride [extracellular] + 2 Na+ [extracellular] + trans-4-hydroxy-L-proline [extracellular] → chloride [cytosol] + 2 Na+ [cytosol] + trans-4-hydroxy-L-proline [cytosol]. Transport of L-Oh-Proline by the Apical Imino Amino Acid Transporters in Kidney And Intestine, encoded by CLTRN and SLC6A20. PMID 19657969, 15632147, 18195088, 18400692, 19184091.
- trans-4-hydroxy-L-proline [extracellular] ⇌ trans-4-hydroxy-L-proline [mitochondria]. Transport of Trans-4-Hydroxy-L-Proline, no gene assigned.
- alanine [extracellular] + chloride [extracellular] + Na+ [extracellular] → alanine [cytosol] + chloride [cytosol] + Na+ [cytosol]. Alanine Transport by B0At3, encoded by CLTRN and SLC6A18.
- beta-alanine [extracellular] + chloride [extracellular] + 2 Na+ [extracellular] → beta-alanine [cytosol] + chloride [cytosol] + 2 Na+ [cytosol]. MAR09601, encoded by SLC6A6 or SLC6A9 or SLC6A14.
- ATP [cytosol] + 3 beta-alanine [cytosol] + H2O [cytosol] → ADP [cytosol] + 3 beta-alanine [extracellular] + H+ [cytosol] + Pi [cytosol]. MAR07736, encoded by SLC32A1.
- beta-alanine [extracellular] → beta-alanine [cytosol]. MAR04952, no gene assigned. PMID 10721894, 11787643, 12269802, 12504794, 16955229, 17401668, 18599538, 3132542, 487087, 551321, 6418146, 7731061, 8010975, 8382624, 8654117, 8899554, 911815, 917262.
- beta-alanine [cytosol] ⇌ beta-alanine [mitochondria]. MAR04953, no gene assigned. PMID 10721894, 11787643, 12269802, 12504794, 16955229, 17401668, 18599538, 3132542, 487087, 551321, 6418146, 7731061, 8010975, 8382624, 8654117, 8899554, 911815, 917262.
- ATP [cytosol] + beta-alanine [cytosol] + H2O [cytosol] → ADP [cytosol] + beta-alanine [extracellular] + H+ [cytosol] + Pi [cytosol]. B-Alanine Secretion via Secretory Vesicle (ATP Driven) (EC 2.3.1.65), encoded by SLC32A1. PMID 12750892, 15383652.
- beta-alanine [extracellular] + 2 chloride [extracellular] + 3 Na+ [extracellular] → beta-alanine [cytosol] + 2 chloride [cytosol] + 3 Na+ [cytosol]. MAR09602, encoded by SLC6A12.
- beta-alanine [extracellular] + H+ [extracellular] → beta-alanine [cytosol] + H+ [cytosol]. Transport of Beta Alanine by Pat1 in Renal And Intestinal Cells, encoded by SLC36A1. PMID 17123464, 18400692, 11390972, 15345686, 18195088.
- betaine [extracellular] + 2 chloride [extracellular] + 3 Na+ [extracellular] → betaine [cytosol] + 2 chloride [cytosol] + 3 Na+ [cytosol]. MAR09603, encoded by SLC6A12.
- 4-aminobutyrate [extracellular] + chloride [extracellular] + 2 Na+ [extracellular] → 4-aminobutyrate [cytosol] + chloride [cytosol] + 2 Na+ [cytosol]. MAR09613, encoded by SLC6A13 or SLC6A11 or SLC6A1.
- chloride [extracellular] + choline [extracellular] + Na+ [extracellular] → chloride [cytosol] + choline [cytosol] + Na+ [cytosol]. MAR09620, encoded by SLC5A7.
- choline [cytosol] ⇌ choline [extracellular]. MAR04954, encoded by SLC44A1 or SLC22A2 or SLC44A2 or SLC44A5 or SLC44A3 or SLC22A1 or SLC22A5 or SLC44A4. PMID 16636297, 18632827, 8707261.
- choline [extracellular] + Na+ [extracellular] → choline [cytosol] + Na+ [cytosol]. MAR07734, encoded by SLC5A7.
- choline [cytosol] ⇌ choline [mitochondria]. MAR08657, no gene assigned.
- choline [cytosol] ⇌ choline [nucleus]. MAR08361, no gene assigned.
- choline [cytosol] ⇌ choline [Golgi apparatus]. MAR08524, no gene assigned.
- choline [cytosol] ⇌ choline [endoplasmic reticulum]. MAR08526, no gene assigned.
- 2 chloride [extracellular] + H2O [cytosol] → 2 chloride [cytosol] + H2O [extracellular]. Chloride Transport via Hydroxide Antiport (2:1) (EC 2.7.3.2), encoded by SLC26A6. PMID 12759755.
- chloride [extracellular] + Na+ [extracellular] + taurine [extracellular] → chloride [cytosol] + Na+ [cytosol] + taurine [cytosol]. Neurotransmitter:Sodium Symporter (Nss) Tcdb:2.A.22.3.3 (EC 2.3.1.86), encoded by SLC6A6. PMID 12719981.
- taurine [cytosol] ⇌ taurine [peroxisome]. MAR04986, encoded by SLC6A6.
- Na+ [cytosol] + taurine [cytosol] ⇌ Na+ [peroxisome] + taurine [peroxisome]. MAR05452, encoded by SLC6A6.
- taurine [cytosol] → taurine [extracellular]. Secretion of Taurine, no gene assigned. PMID 14992263.
- 2 Na+ [extracellular] + taurine [extracellular] → 2 Na+ [cytosol] + taurine [cytosol]. MAR05451, encoded by SLC6A6.
- H+ [extracellular] + taurine [extracellular] → H+ [cytosol] + taurine [cytosol]. Transport of Taurine by Pat1, encoded by SLC36A1. PMID 19074966, 18195088, 18400692, 15345686, 17123464, 11416204.
- chloride [extracellular] + 2 Na+ [extracellular] + guanidinoacetate [extracellular] → chloride [cytosol] + guanidinoacetate [cytosol] + 2 Na+ [cytosol]. Transport of Guanidinoacetic Acid, no gene assigned.
- guanidinoacetate [extracellular] ⇌ guanidinoacetate [cytosol]. Transport of Guanidinoacetic Acid, no gene assigned.
- L-cysteate [cytosol] → L-cysteate [mitochondria]. Transport of L-Cysteate, Diffusion, no gene assigned.
- L-carnitine [cytosol] + linoleic-carnitine [peroxisome] → L-carnitine [peroxisome] + linoleic-carnitine [cytosol]. Facilitated Diffusion, no gene assigned. PMID 14598172, 1735445, 18406340, 1988962, 2351134, 2355017, 6361812, 7892212, 8132483.
- linoleic-carnitine [cytosol] + Na+ [cytosol] ⇌ Na+ [extracellular] + linoleic-carnitine [extracellular]. Transport of Linoleyl Carnitine, Sodium Symport (EC 3.1.1.4), no gene assigned.
- linoleic-carnitine [cytosol] ⇌ linoleic-carnitine [extracellular]. Transport of Linoleyl Carnitine, Diffusion, no gene assigned.
- L-carnitine [cytosol] + arachidonyl-carnitine [peroxisome] → arachidonyl-carnitine [cytosol] + L-carnitine [peroxisome]. Facilitated Diffusion, no gene assigned. PMID 14598172, 1735445, 18406340, 1988962, 2351134, 2355017, 6361812, 7892212, 8132483.
- L-carnitine [endoplasmic reticulum] + oleate [cytosol] ⇌ L-carnitine [cytosol] + oleate [endoplasmic reticulum]. Utilized Transport, no gene assigned. PMID 17466261.
- L-carnitine [endoplasmic reticulum] + stearidonic acid [cytosol] ⇌ L-carnitine [cytosol] + stearidonic acid [endoplasmic reticulum]. Utilized Transport, no gene assigned. PMID 17466261.
- L-carnitine [endoplasmic reticulum] + linoleate [cytosol] ⇌ L-carnitine [cytosol] + linoleate [endoplasmic reticulum]. Utilized Transport, no gene assigned. PMID 17466261.
- gamma-linolenate [endoplasmic reticulum] + L-carnitine [cytosol] → gamma-linolenate [cytosol] + L-carnitine [endoplasmic reticulum]. Utilized Transport, no gene assigned. PMID 17466261.
- ATP [cytosol] + gamma-linolenate [cytosol] + H2O [cytosol] → ADP [cytosol] + gamma-linolenate [extracellular] + H+ [cytosol] + Pi [cytosol]. MAR00403, encoded by ABCA1. PMID 16858612.
- gamma-linolenate [extracellular] → gamma-linolenate [cytosol]. MAR00400, encoded by SLC27A6 or FABP3 or SLC27A1 or CD36 or SLC27A3 or FABP2 or FABP1 or FABP7 or FABP5 or SLC27A4 or FABP6 or FABP4 or FABP12 or FABP9. PMID 12883891, 12856180, 11023036, 1554704, 18021224, 4553030, 793184, 8725559, 8781017, 12739169.
- L-carnitine [endoplasmic reticulum] + palmitolate [cytosol] ⇌ L-carnitine [cytosol] + palmitolate [endoplasmic reticulum]. Utilized Transport, no gene assigned. PMID 17466261.
- L-carnitine [cytosol] + linolenate [endoplasmic reticulum] → L-carnitine [endoplasmic reticulum] + linolenate [cytosol]. Utilized Transport, no gene assigned. PMID 17466261.
- ATP [cytosol] + H2O [cytosol] + linolenate [cytosol] → ADP [cytosol] + H+ [cytosol] + linolenate [extracellular] + Pi [cytosol]. MAR00351, encoded by ABCA1. PMID 16858612.
- linolenate [extracellular] → linolenate [cytosol]. MAR00348, encoded by SLC27A6 or FABP3 or SLC27A1 or CD36 or SLC27A3 or FABP2 or FABP1 or FABP7 or FABP5 or SLC27A4 or FABP6 or FABP4 or FABP12 or FABP9. PMID 12883891, 12856180, 11023036, 1554704, 18021224, 4553030, 793184, 8725559, 8781017, 12739169.
- dihomo-gamma-linolenate [endoplasmic reticulum] + L-carnitine [cytosol] → dihomo-gamma-linolenate [cytosol] + L-carnitine [endoplasmic reticulum]. Utilized Transport, no gene assigned. PMID 17466261.
- ATP [cytosol] + dihomo-gamma-linolenate [cytosol] + H2O [cytosol] → ADP [cytosol] + dihomo-gamma-linolenate [extracellular] + H+ [cytosol] + Pi [cytosol]. MAR00407, encoded by ABCA1. PMID 16858612, 24653705, 9831619, 5555776, 23104810.
- dihomo-gamma-linolenate [extracellular] → dihomo-gamma-linolenate [cytosol]. MAR00404, encoded by SLC27A6 or FABP3 or SLC27A1 or CD36 or SLC27A3 or FABP2 or FABP1 or FABP7 or FABP5 or SLC27A4 or FABP6 or FABP4 or FABP12 or FABP9. PMID 12856180, 12883891, 11023036, 1554704, 18021224, 4553030, 793184, 8725559, 8781017, 12739169.
- L-carnitine [extracellular] + palmitolate [cytosol] ⇌ L-carnitine [cytosol] + palmitolate [extracellular]. Transport of Hexadecenoate (N-C16:1) via Carnitine Antiport (EC 2.7.8.27), no gene assigned. PMID 22041191.
- palmitolate [extracellular] → palmitolate [cytosol]. MAR00225, encoded by SLC27A6 or FABP3 or SLC27A1 or CD36 or SLC27A3 or FABP2 or FABP1 or FABP7 or FABP5 or SLC27A4 or FABP6 or FABP4 or FABP12 or FABP9. PMID 12856180, 12883891, 11023036, 1554704, 18021224, 4553030, 793184, 8725559, 8781017, 12739169.
- ATP [cytosol] + H2O [cytosol] + palmitolate [cytosol] → ADP [cytosol] + H+ [cytosol] + palmitolate [extracellular] + Pi [cytosol]. MAR00231, encoded by ABCA1. PMID 16858612.
- 2 oleate [cytosol] ⇌ 2 oleate [endoplasmic reticulum]. Transport of Octadecenoyl Coeznyme A into the Enterocytes, encoded by FABP1. PMID 9555061, 18511927, 9054409, 9082452, 19019918. https://doi.org/doi:10.7282/T3VX0GPX
- palmitate [endoplasmic reticulum] → palmitate [cytosol]. Palmitate Er Export, no gene assigned.
- ATP [cytosol] + H2O [cytosol] + palmitate [cytosol] → ADP [cytosol] + H+ [cytosol] + palmitate [extracellular] + Pi [cytosol]. MAR00224, encoded by ABCA1. PMID 16858612.
- palmitate [extracellular] → palmitate [cytosol]. MAR00216, encoded by SLC27A6 or FABP3 or SLC27A1 or CD36 or SLC27A3 or FABP2 or FABP1 or FABP7 or FABP5 or SLC27A4 or FABP6 or FABP4 or FABP12 or FABP9. PMID 12883891, 12856180, 11023036, 1554704, 18021224, 4553030, 793184, 8725559, 8781017, 12739169.
- ATP [cytosol] + H2O [cytosol] + palmitate [cytosol] → ADP [cytosol] + H+ [cytosol] + palmitate [peroxisome] + Pi [cytosol]. ATP-Binding Cassette (ABC) Tcdb:3.A.1.203.3, encoded by ABCD1. PMID 18619829.
- palmitate [peroxisome] → palmitate [cytosol]. MAR09678, no gene assigned.
- Na+ [extracellular] + palmitate [extracellular] → Na+ [cytosol] + palmitate [cytosol]. MAR08939 (EC 6.2.1.-), encoded by SLC27A6 or SLC27A1 or SLC27A3 or SLC27A4.
- ATP [cytosol] + CoA [cytosol] + palmitate [extracellular] → AMP [cytosol] + palmitoyl-CoA [cytosol] + PPi [cytosol]. Transport of Hexadecanoate, encoded by SLC27A4. PMID 10518211, 20086080, 12856180, 26635907.
- ATP [cytosol] + H2O [cytosol] + palmitoyl-CoA [cytosol] → ADP [cytosol] + H+ [cytosol] + palmitoyl-CoA [peroxisome] + Pi [cytosol]. MAR03011, encoded by IDH3G or PDZD4 or ABCD1 or SLC6A8 or PNCK or SRPK3 or BCAP31. PMID 18619829.
- palmitoyl-CoA [cytosol] ⇌ palmitoyl-CoA [peroxisome]. Fatty Acid Intracellular Transport, no gene assigned.
- 2 palmitoyl-CoA [cytosol] ⇌ 2 palmitoyl-CoA [endoplasmic reticulum]. Transport of Palmitoyl Coenzyme A, encoded by FABP1. PMID 9555061, 18511927, 9054409, 9082452, 19019918. https://doi.org/doi:10.7282/T3VX0GPX
- arachidonate [cytosol] + ATP [cytosol] + H2O [cytosol] → ADP [cytosol] + arachidonate [peroxisome] + H+ [cytosol] + Pi [cytosol]. ATP-Binding Cassette (ABC) Tcdb:3.A.1.203.3, encoded by ABCD1. PMID 18619829.
- arachidonate [extracellular] + Na+ [extracellular] → arachidonate [cytosol] + Na+ [cytosol]. MAR08943 (EC 6.2.1.-), encoded by SLC27A6 or SLC27A1 or SLC27A3 or SLC27A4.
- arachidonate [extracellular] + ATP [cytosol] + CoA [cytosol] → AMP [cytosol] + arachidonyl-CoA [cytosol] + PPi [cytosol]. Arachidonate (N-C18:1) Transport by FATP, encoded by SLC27A1 or SLC27A4.
- arachidonyl-CoA [cytosol] + ATP [cytosol] + H2O [cytosol] → ADP [cytosol] + arachidonyl-CoA [peroxisome] + H+ [cytosol] + Pi [cytosol]. MAR03014, encoded by IDH3G or PDZD4 or ABCD1 or SLC6A8 or PNCK or SRPK3 or BCAP31. PMID 18619829.
- arachidonyl-CoA [cytosol] ⇌ arachidonyl-CoA [peroxisome]. Fatty Acid Intracellular Transport (EC 2.3.1.21), no gene assigned.
- cholate [extracellular] + 2 Na+ [extracellular] → cholate [cytosol] + 2 Na+ [cytosol]. MAR08660, encoded by SLC10A1 or SLC10A2.
- 5beta-cholestane-3alpha,7alpha-diol [cytosol] ⇌ 5beta-cholestane-3alpha,7alpha-diol [mitochondria]. MAR01679, no gene assigned. PMID 12543708.
- 3alpha,7alpha-dihydroxy-5beta-cholestanate [cytosol] ⇌ 3alpha,7alpha-dihydroxy-5beta-cholestanate [mitochondria]. MAR01694 (EC 2.3.1.176, 2.3.1.16), encoded by ACAA1 or HADHB or MYO5B or ACAA2. PMID 12543708.
- 3alpha,7alpha-dihydroxy-5beta-cholestanate [mitochondria] ⇌ 3alpha,7alpha-dihydroxy-5beta-cholestanate [peroxisome]. Lipid, Flip-Flop Intracellular Transport (EC 4.1.1.34), no gene assigned. PMID 12840657.
- 3alpha,7alpha-dihydroxy-5beta-cholestanate [cytosol] ⇌ 3alpha,7alpha-dihydroxy-5beta-cholestanate [endoplasmic reticulum]. MAR01695, no gene assigned. PMID 12543708.
- 3alpha,7alpha-dihydroxy-5beta-cholestanate [cytosol] + ATP [cytosol] + H2O [cytosol] → 3alpha,7alpha-dihydroxy-5beta-cholestanate [peroxisome] + ADP [cytosol] + H+ [cytosol] + Pi [cytosol]. MAR01696, encoded by ABCD3. PMID 17173541.
- 25(R)DHCA-CoA [cytosol] ⇌ 25(R)DHCA-CoA [peroxisome]. MAR01701, no gene assigned. PMID 12543708.
- 25(R)DHCA-CoA [endoplasmic reticulum] + 2 ATP [endoplasmic reticulum] + 2 H2O [endoplasmic reticulum] → 25(R)DHCA-CoA [peroxisome] + 2 ADP [endoplasmic reticulum] + 2 H+ [endoplasmic reticulum] + 2 Pi [endoplasmic reticulum]. MAR01702, no gene assigned. PMID 12543708, 17034878.
- chenodeoxycholoyl-CoA [cytosol] ⇌ chenodeoxycholoyl-CoA [peroxisome]. MAR01717, no gene assigned. PMID 10884298, 6469982.
- chenodeoxycholoyl-CoA [cytosol] ⇌ chenodeoxycholoyl-CoA [endoplasmic reticulum]. MAR01725, no gene assigned. PMID 10884298, 6469982.
- 5beta-cholestan-3alpha,7alpha,12alpha,24(S)-tetrol [cytosol] → 5beta-cholestan-3alpha,7alpha,12alpha,24(S)-tetrol [mitochondria]. MAR01744, no gene assigned. PMID 12543708.
- 5beta-cholestan-3alpha,7alpha,24(S)-triol [cytosol] → 5beta-cholestan-3alpha,7alpha,24(S)-triol [mitochondria]. MAR01745, no gene assigned. PMID 12543708.
- tetraHCA [mitochondria] → tetraHCA [cytosol]. MAR01752, no gene assigned. PMID 12543708.
- 3,7,24THCA [mitochondria] → 3,7,24THCA [cytosol]. MAR01753, no gene assigned. PMID 12543708.
- 25(R)TetraHCA-CoA [cytosol] → 25(R)TetraHCA-CoA [peroxisome]. MAR01758, no gene assigned. PMID 12543708.
- 3,7,24THCA-CoA [cytosol] → 3,7,24THCA-CoA [peroxisome]. MAR01759, no gene assigned. PMID 12543708.
- 27-hydroxycholesterol [cytosol] ⇌ 27-hydroxycholesterol [mitochondria]. MAR01764, no gene assigned.
- 5beta-cholestane-3alpha,7alpha,12alpha,26-tetrol [cytosol] ⇌ 5beta-cholestane-3alpha,7alpha,12alpha,26-tetrol [mitochondria]. MAR01772, no gene assigned. PMID 12543708.